Cardiolipin Biosynthesis CL(22:5(7Z,10Z,13Z,16Z,19Z)/14:0/16:1(9Z)/22:5(4Z,7Z,10Z,13Z,16Z)) (SMP0673576)

Organism: Rattus norvegicus
Category: Metabolite Pathway / Metabolic

Description
Cardiolipin (CL) is an important component of the inner mitochondrial membrane where it constitutes about 20% of the total lipid composition. It is essential for the optimal function of numerous enzymes that are involved in mitochondrial energy metabolism (Wikipedia). Cardiolipin biosynthesis occurs mainly in the mitochondria, but there also exists an alternative synthesis route for CDP-diacylglycerol that takes place in the endoplasmic reticulum. This second route may supplement this pathway. All membrane-localized enzymes are coloured dark green in the image. First, dihydroxyacetone phosphate (or glycerone phosphate) from glycolysis is used by the cytosolic enzyme glycerol-3-phosphate dehydrogenase [NAD(+)] to synthesize sn-glycerol 3-phosphate. Second, the mitochondrial outer membrane enzyme glycerol-3-phosphate acyltransferase esterifies an acyl-group to the sn-1 position of sn-glycerol 3-phosphate to form 1-acyl-sn-glycerol 3-phosphate (lysophosphatidic acid or LPA). Third, the enzyme 1-acyl-sn-glycerol-3-phosphate acyltransferase converts LPA into phosphatidic acid (PA or 1,2-diacyl-sn-glycerol 3-phosphate) by esterifying an acyl-group to the sn-2 position of the glycerol backbone. PA is then transferred to the inner mitochondrial membrane to continue cardiolipin synthesis. Fourth, magnesium-dependent phosphatidate cytidylyltransferase catalyzes the conversion of PA into CDP-diacylglycerol. Fifth, CDP-diacylglycerol--glycerol-3-phosphate 3-phosphatidyltransferase synthesizes phosphatidylglycerophosphate (PGP). Sixth, phosphatidylglycerophosphatase and protein-tyrosine phosphatase dephosphorylates PGP to form phosphatidylglycerol (PG). Last, cardiolipin synthase catalyzes the synthesis of cardiolipin by transferring a phosphatidyl group from a second CDP-diacylglycerol to PG. It requires a divalent metal cation cofactor.

References
PMID 15057822, PMID 22673903, PMID 15489334, PMID 15632090